AGORA2 Lactobacillus helveticus DSM 20075: CoA synthesis
Organism: Lactobacillus helveticus DSM 20075
9 reactions and 7 genes.
Reactions are grouped by the subsystem they have in other AGORA2 strains.

- apoprotein + CoA -> acyl carrier protein + H+ + adenosine 3,5-bismonophosphate(4-) in the cytoplasm. acyl-carrier protein synthase (EC 2.7.8.7), encoded by 585520.4.peg.492.
- 2-Dehydropantoate + H+ + NADPH -> NADP+ + (R)-Pantoate in the cytoplasm. 2-dehydropantoate 2-reductase (EC 1.1.1.169), encoded by 585520.4.1094.peg.
- ATP + (R)-Pantothenate -> D-4-Phosphopantothenate + ADP + H+ in the cytoplasm. Pantothenate Kinase (EC 2.7.1.33), encoded by 585520.4.1820_7.peg.
- D-4-Phosphopantothenate + ATP + L-cysteine -> N-((R)-4-Phosphopantothenoyl)-L-cysteine + AMP + H+ + Diphosphate in the cytoplasm. Phosphopantothenate-Cysteine Ligase (EC 6.3.2.-, 6.3.2.5), encoded by 585520.4.peg.877.
- N-((R)-4-Phosphopantothenoyl)-L-cysteine + H+ -> CO2 + Pantetheine 4-phosphate in the cytoplasm. Phosphopantothenoylcysteine Decarboxylase (EC 4.1.1.36), encoded by 585520.4.877.peg.
- ATP + H+ + Pantetheine 4-phosphate -> Dephospho-CoA + Diphosphate in the cytoplasm. Phosphopantetheine Adenylyltransferase (Ec 2.7.7.3), encoded by 585520.4.1915_15.peg.
- ATP + Dephospho-CoA -> ADP + CoA + H+ in the cytoplasm. Dephospho Coenzyme A Kinase (EC 2.7.1.24), encoded by 585520.4.1352_12.peg.
- ATP + pantetheine <-> ADP + H+ + Pantetheine 4-phosphate in the cytoplasm. ATP:Pantothenate 4-Phosphotransferase (EC 2.7.1.33), encoded by 585520.4.1820_7.peg.
- D-4-Phosphopantothenate + CTP + L-cysteine -> N-((R)-4-Phosphopantothenoyl)-L-cysteine + CMP + H+ + Diphosphate in the cytoplasm. (R)-4-Phosphopantothenate:L-Cysteine Ligase Ec:6.3.2.5, encoded by 585520.4.877.peg.

Genes: 585520.4.peg.492, 585520.4.1352_12.peg, 585520.4.1094.peg, 585520.4.1820_7.peg, 585520.4.877.peg, 585520.4.peg.877, 585520.4.1915_15.peg